reconC (resendislab/Modeling_Heterogeneity_Cancer_Metabolism_MICOM): Alanine and aspartate metabolism
Organism: Homo sapiens
4 reactions and 5 genes.

1. alanine-glyoxylate transaminase (irreversible), mitochondrial, EC 2.6.1.44
   L-alanine + glyoxylate → pyruvate + glycine  (mitochondrion)
   Genes: ETNPPL [HGNC:14404] or AGXT2 [HGNC:14412]
   Evidence: PMID 15240345, 9038835, 9783918

2. alanine-glyoxylate transaminase (irreversible), (peroxisomal), EC 2.6.1.44
   L-alanine + glyoxylate → glycine + pyruvate  (peroxisome)
   Genes: AGXT [HGNC:341]
   Evidence: PMID 1703535, 9038835, 9783918

3. asparagine synthase (glutamine-hydrolysing), EC 6.3.5.4
   H2O + ATP(4-) + L-aspartate(1-) + L-glutamine → H+ + L-glutamate(1-) + AMP(2-) + diphosphate(3-) + L-asparagine  (cytoplasm)
   Genes: ASNS [HGNC:753]
   Evidence: PMID 2564390, 2886907

4. L-Asparagine amidohydrolase Alanine and aspartate metabolism / Cyanoamino acid metabolism / Nitrogen metabolism EC:3.5.1.1 EC:3.5.1.38
   H2O + L-asparagine → ammonium + L-aspartate(1-)  (cytoplasm)
   Genes: ASPG [HGNC:20123]
   Evidence: PMID 4311065, 4894450

Genes: ETNPPL, AGXT2, AGXT, ASNS, ASPG